One subsystem of Model Exported from COBRA Toolbox (emilpaulitz/PCM), a genome-scale metabolic model of an organism or community that the file does not name: 4 reactions and 2 genes.

1. (S)-malate:NAD+ oxidoreductase, EC 1.1.1.37
   Malate + NAD+ + 0.00206286 prot_G00817 → NADH + Oxaloacetate + H+, proton  (chloroplast)
   Genes: ATIshikawa_3G43050

2. (S)-malate:NAD+ oxidoreductase (reversible), EC 1.1.1.37
   NADH + Oxaloacetate + H+, proton + 0.0021426 prot_G00817 → Malate + NAD+  (chloroplast)
   Genes: ATIshikawa_3G43050

3. (S)-malate:NADP+ oxidoreductase, EC 1.1.1.82
   NADP+ + Malate + 0.00736568 prot_G01450 → NADPH + Oxaloacetate + H+, proton  (chloroplast)
   Genes: ATIshikawa_5G56800

4. (S)-malate:NADP+ oxidoreductase (reversible), EC 1.1.1.82
   NADPH + Oxaloacetate + H+, proton + 0.00736568 prot_G01450 → NADP+ + Malate  (chloroplast)
   Genes: ATIshikawa_5G56800

Subsystem: MetaCyc:malate-oxaloacetate shuttle II